One subsystem of AGORA2 Salmonella enterica subsp enterica serovar Enteritidis str CDC 2010K 0956, a genome-scale metabolic model of Salmonella enterica subsp enterica serovar Enteritidis str CDC 2010K 0956, version 2.01: 406 reactions (part 2 of 2).

200. Gly-Cys diffusion extracellular to periplasm
   Gly-Cys [extracellular space] <-> Gly-Cys [periplasm]

201. Gly-Cys ABC transporter, periplasmatic
   ATP [cytosol] + Gly-Cys [periplasm] + H2O [cytosol] -> ADP [cytosol] + Gly-Cys [cytosol] + H+ [cytosol] + phosphate [cytosol]

202. Glycerol diffusion extracellular to periplasm
   Glycerol [extracellular space] <-> Glycerol [periplasm]

203. Glycerol Transport via Channel, periplasmatic
   Glycerol [cytosol] <-> Glycerol [periplasm]

204. Glycyl-L-glutamine diffusion extracellular to periplasm
   Glycyl-L-glutamine [extracellular space] <-> Glycyl-L-glutamine [periplasm]

205. Glycyl-L-glutamine transport via ABC system, periplasmatic
   ATP [cytosol] + Glycyl-L-glutamine [periplasm] + H2O [cytosol] -> ADP [cytosol] + Glycyl-L-glutamine [cytosol] + H+ [cytosol] + phosphate [cytosol]

206. Glycyl-L-glutamate diffusion extracellular to periplasm
   Glycyl-L-glutamate [extracellular space] <-> Glycyl-L-glutamate [periplasm]

207. Glycyl-L-glutamate transport via ABC system, periplasmatic
   ATP [cytosol] + Glycyl-L-glutamate [periplasm] + H2O [cytosol] -> ADP [cytosol] + Glycyl-L-glutamate [cytosol] + H+ [cytosol] + phosphate [cytosol]

208. Glycylleucine diffusion extracellular to periplasm
   Glycylleucine [extracellular space] <-> Glycylleucine [periplasm]

209. Transport of Glycylleucine by the Apical Pept1 Amino Acid Transporters, periplasmatic
   Glycylleucine [periplasm] + H+ [periplasm] -> Glycylleucine [cytosol] + H+ [cytosol]

210. Glycyl-L-methionine diffusion extracellular to periplasm
   Glycyl-L-methionine [extracellular space] <-> Glycyl-L-methionine [periplasm]

211. Glycyl-L-methionine transport via ABC system, periplasmatic
   ATP [cytosol] + Glycyl-L-methionine [periplasm] + H2O [cytosol] -> ADP [cytosol] + Glycyl-L-methionine [cytosol] + H+ [cytosol] + phosphate [cytosol]

212. Glycylphenylalanine diffusion extracellular to periplasm
   Glycylphenylalanine [extracellular space] <-> Glycylphenylalanine [periplasm]

213. Glycyl-L-phenylalanine transport via ABC system, periplasmatic
   ATP [cytosol] + Glycylphenylalanine [periplasm] + H2O [cytosol] -> ADP [cytosol] + Glycylphenylalanine [cytosol] + H+ [cytosol] + phosphate [cytosol]

214. Glycylproline diffusion extracellular to periplasm
   Glycylproline [extracellular space] <-> Glycylproline [periplasm]

215. Glycyl-L-proline transport via ABC system, periplasmatic
   ATP [cytosol] + Glycylproline [periplasm] + H2O [cytosol] -> ADP [cytosol] + Glycylproline [cytosol] + H+ [cytosol] + phosphate [cytosol]

216. Glycyl-L-tyrosine diffusion extracellular to periplasm
   Glycyl-L-tyrosine [extracellular space] <-> Glycyl-L-tyrosine [periplasm]

217. Glycyl-L-tyrosine transport via ABC system, periplasmatic
   ATP [cytosol] + Glycyl-L-tyrosine [periplasm] + H2O [cytosol] -> ADP [cytosol] + Glycyl-L-tyrosine [cytosol] + H+ [cytosol] + phosphate [cytosol]

218. Glycine diffusion extracellular to periplasm
   Glycine [extracellular space] <-> Glycine [periplasm]

219. Glycine Reversible Transport via Proton Symport, periplasmatic
   Glycine [periplasm] + H+ [periplasm] <-> Glycine [cytosol] + H+ [cytosol]

220. Water diffusion extracellular to periplasm
   H2O [extracellular space] <-> H2O [periplasm]

221. H2O Transport via Diffusion, periplasmatic
   H2O [periplasm] <-> H2O [cytosol]

222. Hydrogen sulfide diffusion extracellular to periplasm
   Hydrogen sulfide [extracellular space] <-> Hydrogen sulfide [periplasm]

223. h2s transport (diffusion), periplasmatic
   Hydrogen sulfide [periplasm] <-> Hydrogen sulfide [cytosol]

224. Hexadecanoate (n-C16:0) diffusion extracellular to periplasm
   Hexadecanoate (n-C16:0) [extracellular space] <-> Hexadecanoate (n-C16:0) [periplasm]

225. Hexadecanoate transport via proton symport, periplasmatic
   H+ [periplasm] + Hexadecanoate (n-C16:0) [periplasm] -> H+ [cytosol] + Hexadecanoate (n-C16:0) [cytosol]

226. Mercury (Hg+2) ABC transporter, periplasmatic
   ATP [cytosol] + H2O [cytosol] + Hg2+ [cytosol] -> ADP [cytosol] + H+ [cytosol] + Hg2+ [periplasm] + phosphate [cytosol]

227. Hg2+ diffusion extracellular to periplasm
   Hg2+ [extracellular space] <-> Hg2+ [periplasm]

228. L-histidine diffusion extracellular to periplasm
   L-histidine [extracellular space] <-> L-histidine [periplasm]

229. Transport of L-Histidine by Y+ Transporter, periplasmatic
   L-histidine [cytosol] <-> L-histidine [periplasm]

230. L-histidine transport via ABC system, periplasmatic, EC 3.6.3.21
   ATP [cytosol] + H2O [cytosol] + L-histidine [periplasm] -> ADP [cytosol] + H+ [cytosol] + L-histidine [cytosol] + phosphate [cytosol]

231. L histidine transport in via proton symport, periplasmatic
   H+ [periplasm] + L-histidine [periplasm] -> H+ [cytosol] + L-histidine [cytosol]

232. Hypoxanthine diffusion extracellular to periplasm
   Hypoxanthine [extracellular space] <-> Hypoxanthine [periplasm]

233. Hypoxanthine Transport, periplasmatic
   Hypoxanthine [periplasm] <-> Hypoxanthine [cytosol]

234. proton diffusion extracellular to periplasm
   H+ [extracellular space] <-> H+ [periplasm]

235. L-Idonate diffusion extracellular to periplasm
   L-Idonate [extracellular space] <-> L-Idonate [periplasm]

236. L-idonate transport via proton symport, reversible, periplasmatic, EC 3.6.3
   H+ [periplasm] + L-Idonate [periplasm] <-> H+ [cytosol] + L-Idonate [cytosol]

237. L-isoleucine diffusion extracellular to periplasm
   L-isoleucine [extracellular space] <-> L-isoleucine [periplasm]

238. L-isoleucine transport via ABC system, periplasmatic
   ATP [cytosol] + H2O [cytosol] + L-isoleucine [periplasm] -> ADP [cytosol] + H+ [cytosol] + L-isoleucine [cytosol] + phosphate [cytosol]

239. L-isoleucine reversible transport via proton symport, periplasmatic
   H+ [periplasm] + L-isoleucine [periplasm] <-> H+ [cytosol] + L-isoleucine [cytosol]

240. Isoniazid diffusion extracellular to periplasm
   Isoniazid [extracellular space] <-> Isoniazid [periplasm]

241. Isoniazid permease, periplasmatic
   Isoniazid [periplasm] <-> Isoniazid [cytosol]

242. potassium diffusion extracellular to periplasm
   potassium [extracellular space] <-> potassium [periplasm]

243. potassium transport via uniport reversible (facilitated diffusion), periplasmatic
   potassium [periplasm] <-> potassium [cytosol]

244. potassium proton antiporter irreversible, periplasmatic
   H+ [periplasm] + potassium [cytosol] -> H+ [cytosol] + potassium [periplasm]

245. D-lactate diffusion extracellular to periplasm
   D-lactate [extracellular space] <-> D-lactate [periplasm]

246. D-Lactate Transport via Proton Symport, periplasmatic
   H+ [periplasm] + D-lactate [periplasm] <-> H+ [cytosol] + D-lactate [cytosol]

247. L-lactate diffusion extracellular to periplasm
   L-lactate [extracellular space] <-> L-lactate [periplasm]

248. L-Lactate Reversible Transport via Proton Symport, periplasmatic
   H+ [periplasm] + L-lactate [periplasm] <-> H+ [cytosol] + L-lactate [cytosol]

249. L-leucine diffusion extracellular to periplasm
   L-leucine [extracellular space] <-> L-leucine [periplasm]

250. L-leucine transport via ABC system, periplasmatic
   ATP [cytosol] + H2O [cytosol] + L-leucine [periplasm] -> ADP [cytosol] + H+ [cytosol] + L-leucine [cytosol] + phosphate [cytosol]

251. L-leucine reversible transport via proton symport, periplasmatic
   H+ [periplasm] + L-leucine [periplasm] <-> H+ [cytosol] + L-leucine [cytosol]

252. Maltohexaose diffusion extracellular to periplasm
   Maltohexaose [extracellular space] <-> Maltohexaose [periplasm]

253. maltohexaose transport via ABC system, periplasmatic
   ATP [cytosol] + H2O [cytosol] + Maltohexaose [periplasm] -> ADP [cytosol] + H+ [cytosol] + Maltohexaose [cytosol] + phosphate [cytosol]

254. maltotriose diffusion extracellular to periplasm
   maltotriose [extracellular space] <-> maltotriose [periplasm]

255. Maltotriose transport via ABC system, periplasmatic, EC 3.6.3
   ATP [cytosol] + H2O [cytosol] + maltotriose [periplasm] -> ADP [cytosol] + H+ [cytosol] + maltotriose [cytosol] + phosphate [cytosol]

256. Maltose diffusion extracellular to periplasm
   Maltose [extracellular space] <-> Maltose [periplasm]

257. maltose transport via ABC system, periplasmatic, EC 3.6.3.19
   ATP [cytosol] + H2O [cytosol] + Maltose [periplasm] -> ADP [cytosol] + H+ [cytosol] + Maltose [cytosol] + phosphate [cytosol]

258. maltose transport via PEP:Pyr PTS, periplasmatic
   Maltose [periplasm] + Phosphoenolpyruvate [cytosol] -> Maltose 6-phosphate [cytosol] + Pyruvate [cytosol]

259. (S)-malate(2-) diffusion extracellular to periplasm
   L-malate [extracellular space] <-> L-malate [periplasm]

260. na1[c]/malate symporter, periplasmatic
   L-malate [periplasm] + Sodium [periplasm] <-> L-malate [cytosol] + Sodium [cytosol]

261. L-malate reversible transport via proton symport, periplasmatic
   H+ [periplasm] + L-malate [periplasm] <-> H+ [cytosol] + L-malate [cytosol]

262. Malate transport via proton symport (2 H), periplasmatic
   2 H+ [periplasm] + L-malate [periplasm] -> 2 H+ [cytosol] + L-malate [cytosol]

263. D-Mannose 6-phosphate diffusion extracellular to periplasm
   D-Mannose 6-phosphate [extracellular space] <-> D-Mannose 6-phosphate [periplasm]

264. Mannose-6-phosphate transport via phosphate antiport, periplasmatic
   D-Mannose 6-phosphate [periplasm] + 2 phosphate [cytosol] -> D-Mannose 6-phosphate [cytosol] + 2 phosphate [periplasm]

265. mannotriose (beta-1,4) diffusion extracellular to periplasm
   mannotriose (beta-1,4) [extracellular space] <-> mannotriose (beta-1,4) [periplasm]

266. mannotriose transport via ABC transporter, periplasmatic
   ATP [cytosol] + H2O [cytosol] + mannotriose (beta-1,4) [periplasm] -> ADP [cytosol] + H+ [cytosol] + mannotriose (beta-1,4) [cytosol] + phosphate [cytosol]

267. D-Mannose diffusion extracellular to periplasm
   D-Mannose [extracellular space] <-> D-Mannose [periplasm]

268. mannose transport via ABC transporter, periplasmatic
   ATP [cytosol] + H2O [cytosol] + D-Mannose [periplasm] -> ADP [cytosol] + H+ [cytosol] + D-Mannose [cytosol] + phosphate [cytosol]

269. D-mannose transport via PEP:Pyr PTS, periplasmatic
   D-Mannose [periplasm] + Phosphoenolpyruvate [cytosol] -> D-Mannose 6-phosphate [cytosol] + Pyruvate [cytosol]

270. Melibiose diffusion extracellular to periplasm
   Melibiose [extracellular space] <-> Melibiose [periplasm]

271. melibiose transport via ABC system (import), periplasmatic
   ATP [cytosol] + H2O [cytosol] + Melibiose [periplasm] -> ADP [cytosol] + H+ [cytosol] + Melibiose [cytosol] + phosphate [cytosol]

272. Melibiose transport in via symport, reversible, periplasmatic
   H+ [periplasm] + Melibiose [periplasm] <-> H+ [cytosol] + Melibiose [cytosol]

273. methanol diffusion extracellular to periplasm
   methanol [extracellular space] <-> methanol [periplasm]

274. Methanol Diffusion, periplasmatic
   methanol [periplasm] <-> methanol [cytosol]

275. L-methionyl-L-alanine diffusion extracellular to periplasm
   L-methionyl-L-alanine [extracellular space] <-> L-methionyl-L-alanine [periplasm]

276. L-methionyl-L-alanine transport via ABC system, periplasmatic
   ATP [cytosol] + H2O [cytosol] + L-methionyl-L-alanine [periplasm] -> ADP [cytosol] + H+ [cytosol] + L-methionyl-L-alanine [cytosol] + phosphate [cytosol]

277. L-methionine-R-sulfoxide diffusion extracellular to periplasm
   L-methionine-R-sulfoxide [extracellular space] <-> L-methionine-R-sulfoxide [periplasm]

278. L-methionine R-oxide transport via ABC system, periplasmatic
   ATP [cytosol] + H2O [cytosol] + L-methionine-R-sulfoxide [periplasm] -> ADP [cytosol] + H+ [cytosol] + L-methionine-R-sulfoxide [cytosol] + phosphate [cytosol]

279. L-Methionine Sulfoxide diffusion extracellular to periplasm
   L-Methionine Sulfoxide [extracellular space] <-> L-Methionine Sulfoxide [periplasm]

280. L-methionine S-oxide transport via ABC system, periplasmatic
   ATP [cytosol] + H2O [cytosol] + L-Methionine Sulfoxide [periplasm] -> ADP [cytosol] + H+ [cytosol] + L-Methionine Sulfoxide [cytosol] + phosphate [cytosol]

281. D-Methionine diffusion extracellular to periplasm
   D-Methionine [extracellular space] <-> D-Methionine [periplasm]

282. D-methionine transport via ABC system, periplasmatic
   ATP [cytosol] + H2O [cytosol] + D-Methionine [periplasm] -> ADP [cytosol] + H+ [cytosol] + D-Methionine [cytosol] + phosphate [cytosol]

283. L-methionine diffusion extracellular to periplasm
   L-methionine [extracellular space] <-> L-methionine [periplasm]

284. L-methionine transport via ABC system, periplasmatic
   ATP [cytosol] + H2O [cytosol] + L-methionine [periplasm] -> ADP [cytosol] + H+ [cytosol] + L-methionine [cytosol] + phosphate [cytosol]

285. magnesium diffusion extracellular to periplasm
   magnesium [extracellular space] <-> magnesium [periplasm]

286. magnesium transport via ABC system, periplasmatic
   ATP [cytosol] + H2O [cytosol] + magnesium [periplasm] -> ADP [cytosol] + H+ [cytosol] + magnesium [cytosol] + phosphate [cytosol]

287. magnesium transport in/out via permease (no H+), periplasmatic
   magnesium [cytosol] <-> magnesium [periplasm]

288. Menaquinone Secretion/ Uptake (Menaquinone 8), periplasmatic
   Menaquinone 8 [cytosol] <-> Menaquinone 8 [periplasm]

289. Menaquinone 8 diffusion extracellular to periplasm
   Menaquinone 8 [extracellular space] <-> Menaquinone 8 [periplasm]

290. Mn2+ diffusion extracellular to periplasm
   Mn2+ [extracellular space] <-> Mn2+ [periplasm]

291. manganese transport via ABC system, periplasmatic
   ATP [cytosol] + H2O [cytosol] + Mn2+ [periplasm] -> ADP [cytosol] + H+ [cytosol] + Mn2+ [cytosol] + phosphate [cytosol]

292. manganese transport in via proton symport, periplasmatic
   H+ [periplasm] + Mn2+ [periplasm] -> H+ [cytosol] + Mn2+ [cytosol]

293. D-Mannitol diffusion extracellular to periplasm
   D-Mannitol [extracellular space] <-> D-Mannitol [periplasm]

294. mannitol transport via PEP:Pyr PTS, periplasmatic
   D-Mannitol [periplasm] + Phosphoenolpyruvate [cytosol] -> D-Mannitol 1-phosphate [cytosol] + Pyruvate [cytosol]

295. Sodium diffusion extracellular to periplasm
   Sodium [extracellular space] <-> Sodium [periplasm]

296. sodium transport out via proton antiport, periplasmatic
   H+ [periplasm] + Sodium [cytosol] -> H+ [cytosol] + Sodium [periplasm]

297. Nitrosochloramphenicol diffusion extracellular to periplasm
   Nitrosochloramphenicol [extracellular space] <-> Nitrosochloramphenicol [periplasm]

298. Transport of Ammonium ion, periplasmatic
   Ammonium [periplasm] <-> Ammonium [cytosol]

299. Ammonium diffusion extracellular to periplasm
   Ammonium [extracellular space] <-> Ammonium [periplasm]

300. nickel diffusion extracellular to periplasm
   nickel [extracellular space] <-> nickel [periplasm]

301. nickel transport via ABC system, periplasmatic
   ATP [cytosol] + H2O [cytosol] + nickel [periplasm] -> ADP [cytosol] + H+ [cytosol] + nickel [cytosol] + phosphate [cytosol]

302. NMN diffusion extracellular to periplasm
   NMN [extracellular space] <-> NMN [periplasm]

303. NMN permease, periplasmatic
   NMN [periplasm] -> NMN [cytosol]

304. Nitrite diffusion extracellular to periplasm
   Nitrite [extracellular space] <-> Nitrite [periplasm]

305. nitrite transport in via proton symport, irreversible, periplasmatic
   H+ [periplasm] + Nitrite [periplasm] -> H+ [cytosol] + Nitrite [cytosol]

306. nitrate transport in via nitrite antiport, periplasmatic
   Nitrite [cytosol] + Nitrate [periplasm] -> Nitrite [periplasm] + Nitrate [cytosol]

307. Nitrate diffusion extracellular to periplasm
   Nitrate [extracellular space] <-> Nitrate [periplasm]

308. nitrate transport in via proton symport, periplasmatic
   H+ [periplasm] + Nitrate [periplasm] -> H+ [cytosol] + Nitrate [cytosol]

309. Nitrazepam, Benzalin, Neozepam diffusion extracellular to periplasm
   Nitrazepam, Benzalin, Neozepam [extracellular space] <-> Nitrazepam, Benzalin, Neozepam [periplasm]

310. O2 transport in via diffusion, periplasmatic
   O2 [periplasm] -> O2 [cytosol]

311. O2 diffusion extracellular to periplasm
   O2 [extracellular space] <-> O2 [periplasm]

312. Oxaloacetate diffusion extracellular to periplasm, EC 5.3.2.2
   Oxaloacetate [extracellular space] <-> Oxaloacetate [periplasm]

313. Oxaloacetate transport in via proton symport reversible, periplasmatic
   H+ [periplasm] + Oxaloacetate [periplasm] <-> H+ [cytosol] + Oxaloacetate [cytosol]

314. octadecanoate (n-C18:0) diffusion extracellular to periplasm
   octadecanoate (n-C18:0) [extracellular space] <-> octadecanoate (n-C18:0) [periplasm]

315. Octadecanoate transport via proton symport, periplasmatic
   H+ [periplasm] + octadecanoate (n-C18:0) [periplasm] -> H+ [cytosol] + octadecanoate (n-C18:0) [cytosol]

316. Oxalate secretion by diffusion, periplasmatic
   oxalate(2-) [cytosol] -> oxalate(2-) [periplasm]

317. oxalate(2-) diffusion extracellular to periplasm
   oxalate(2-) [extracellular space] <-> oxalate(2-) [periplasm]

318. Lead diffusion extracellular to periplasm
   Lead [extracellular space] <-> Lead [periplasm]

319. Lead (Pb+2) ABC transporter, periplasmatic
   ATP [cytosol] + H2O [cytosol] + Lead [cytosol] -> ADP [cytosol] + H+ [cytosol] + Lead [periplasm] + phosphate [cytosol]

320. p-Cresol diffusion extracellular to periplasm
   p-Cresol [extracellular space] <-> p-Cresol [periplasm]

321. p-cresol transport via proton symport, periplasmatic
   H+ [periplasm] + p-Cresol [periplasm] <-> H+ [cytosol] + p-Cresol [cytosol]

322. Protoheme diffusion extracellular to periplasm
   Protoheme [extracellular space] <-> Protoheme [periplasm]

323. Heme transport via ABC system, periplasmatic
   ATP [cytosol] + H2O [cytosol] + Protoheme [periplasm] -> ADP [cytosol] + H+ [cytosol] + Protoheme [cytosol] + phosphate [cytosol]

324. L-phenylalanine diffusion extracellular to periplasm
   L-phenylalanine [extracellular space] <-> L-phenylalanine [periplasm]

325. L-phenylalanine transport via proton symport, periplasmatic
   H+ [periplasm] + L-phenylalanine [periplasm] -> H+ [cytosol] + L-phenylalanine [cytosol]

326. Transport of L-Phenylalanine  via Diffusion, periplasmatic
   L-phenylalanine [periplasm] <-> L-phenylalanine [cytosol]

327. Pimelate diffusion extracellular to periplasm
   Pimelate [extracellular space] <-> Pimelate [periplasm]

328. pimelate transport via diffusion, reversible, periplasmatic
   Pimelate [periplasm] <-> Pimelate [cytosol]

329. phosphate transport via ABC system, periplasmatic
   ATP [cytosol] + H2O [cytosol] + phosphate [periplasm] -> ADP [cytosol] + H+ [cytosol] + 2 phosphate [cytosol]

330. PIt6b irreversible, periplasmatic
   H+ [periplasm] + phosphate [periplasm] -> H+ [cytosol] + phosphate [cytosol]

331. PIt7ir, periplasmatic
   3 Sodium [periplasm] + phosphate [periplasm] -> 3 Sodium [cytosol] + phosphate [cytosol]

332. hydrogenphosphate diffusion extracellular to periplasm
   phosphate [extracellular space] <-> phosphate [periplasm]

333. (R)-Pantothenate diffusion extracellular to periplasm
   (R)-Pantothenate [extracellular space] <-> (R)-Pantothenate [periplasm]

334. Pantothenate sodium symporter, periplasmatic
   Sodium [periplasm] + (R)-Pantothenate [periplasm] -> Sodium [cytosol] + (R)-Pantothenate [cytosol]

335. Propionate transport via proton symport reversible, periplasmatic
   H+ [cytosol] + Propionate [cytosol] <-> H+ [periplasm] + Propionate [periplasm]

336. propionate diffusion extracellular to periplasm
   Propionate [extracellular space] <-> Propionate [periplasm]

337. Diphosphate export via proton symport, periplasmatic
   H+ [cytosol] + Diphosphate [cytosol] -> H+ [periplasm] + Diphosphate [periplasm]

338. Diphosphate diffusion extracellular to periplasm
   Diphosphate [extracellular space] <-> Diphosphate [periplasm]

339. Phenylpropanoate diffusion extracellular to periplasm
   Phenylpropanoate [extracellular space] <-> Phenylpropanoate [periplasm]

340. 3-phenylpropionate transport via proton symport, reversible, periplasmatic
   H+ [periplasm] + Phenylpropanoate [periplasm] <-> H+ [cytosol] + Phenylpropanoate [cytosol]

341. L-proline diffusion extracellular to periplasm
   L-proline [extracellular space] <-> L-proline [periplasm]

342. Transport of Proline via Pat4, periplasmatic
   L-proline [periplasm] <-> L-proline [cytosol]

343. L-proline transport via ABC system, periplasmatic
   ATP [cytosol] + H2O [cytosol] + L-proline [periplasm] -> ADP [cytosol] + H+ [cytosol] + phosphate [cytosol] + L-proline [cytosol]

344. L proline transport in via proton symport, periplasmatic
   H+ [periplasm] + L-proline [periplasm] -> H+ [cytosol] + L-proline [cytosol]

345. Na+/Proline-L Symporter, periplasmatic
   Sodium [periplasm] + L-proline [periplasm] -> Sodium [cytosol] + L-proline [cytosol]

346. Putrescine diffusion extracellular to periplasm
   Putrescine [extracellular space] <-> Putrescine [periplasm]

347. Putrescine-ABC transport, periplasmatic, EC 3.6.3.31
   ATP [cytosol] + H2O [cytosol] + Putrescine [periplasm] -> ADP [cytosol] + H+ [cytosol] + phosphate [cytosol] + Putrescine [cytosol]

348. putrescine transport in via proton symport, periplasmatic
   H+ [periplasm] + Putrescine [periplasm] -> H+ [cytosol] + Putrescine [cytosol]

349. pyruvate diffusion extracellular to periplasm
   Pyruvate [extracellular space] <-> Pyruvate [periplasm]

350. Riboflavin diffusion extracellular to periplasm
   Riboflavin [extracellular space] <-> Riboflavin [periplasm]

351. riboflavin transport in via proton symport reversible, periplasmatic
   H+ [periplasm] + Riboflavin [periplasm] <-> H+ [cytosol] + Riboflavin [cytosol]

352. D-ribose diffusion extracellular to periplasm
   D-ribose [extracellular space] <-> D-ribose [periplasm]

353. D-ribose transport via ABC system, periplasmatic, EC 3.6.3.17
   ATP [cytosol] + H2O [cytosol] + D-ribose [periplasm] -> ADP [cytosol] + H+ [cytosol] + phosphate [cytosol] + D-ribose [cytosol]

354. D-ribose transport out via ABC system, periplasmatic
   ATP [cytosol] + H2O [cytosol] + D-ribose [cytosol] -> ADP [cytosol] + H+ [cytosol] + phosphate [cytosol] + D-ribose [periplasm]

355. L-Rhamnose diffusion extracellular to periplasm
   L-Rhamnose [extracellular space] <-> L-Rhamnose [periplasm]

356. L-rhamnose transport via proton symport, periplasmatic
   H+ [periplasm] + L-Rhamnose [periplasm] <-> H+ [cytosol] + L-Rhamnose [cytosol]

357. Salicin diffusion extracellular to periplasm
   Salicin [extracellular space] <-> Salicin [periplasm]

358. salicin transport via PEP:Pyr PTS, periplasmatic
   Phosphoenolpyruvate [cytosol] + Salicin [periplasm] -> Pyruvate [cytosol] + Salicin 6-phosphate [cytosol]

359. D-glucitol diffusion extracellular to periplasm
   D-glucitol [extracellular space] <-> D-glucitol [periplasm]

360. D sorbitol transport via PEPPyr PTS, periplasmatic
   Phosphoenolpyruvate [cytosol] + D-glucitol [periplasm] -> Pyruvate [cytosol] + D-Sorbitol 6-phosphate [cytosol]

361. D sorbitol transport in via proton symport, periplasmatic
   H+ [periplasm] + D-glucitol [periplasm] <-> H+ [cytosol] + D-glucitol [cytosol]

362. selenite diffusion extracellular to periplasm
   selenite [extracellular space] <-> selenite [periplasm]

363. selenate diffusion extracellular to periplasm
   selenate [extracellular space] <-> selenate [periplasm]

364. D-serine diffusion extracellular to periplasm
   D-serine [extracellular space] <-> D-serine [periplasm]

365. d_Serine transport via proton symport, periplasmatic
   H+ [periplasm] + D-serine [periplasm] <-> H+ [cytosol] + D-serine [cytosol]

366. L-serine diffusion extracellular to periplasm
   L-serine [extracellular space] <-> L-serine [periplasm]

367. Major Facilitator (Mfs) Tcdb:2.A.18.8.1, periplasmatic
   H+ [periplasm] + L-serine [periplasm] -> H+ [cytosol] + L-serine [cytosol]

368. Major Facilitator (Mfs) Tcdb:2.A.1.44.1, periplasmatic
   L-serine [periplasm] <-> L-serine [cytosol]

369. Siroheme diffusion extracellular to periplasm
   Siroheme [extracellular space] <-> Siroheme [periplasm]

370. Siroheme transport via ABC system, periplasmatic
   ATP [cytosol] + H2O [cytosol] + Siroheme [periplasm] -> ADP [cytosol] + H+ [cytosol] + phosphate [cytosol] + Siroheme [cytosol]

371. sulfate diffusion extracellular to periplasm
   sulfate [extracellular space] <-> sulfate [periplasm]

372. sulfate transport via ABC system, periplasmatic, EC 3.6.3.25
   ATP [cytosol] + H2O [cytosol] + sulfate [periplasm] -> ADP [cytosol] + H+ [cytosol] + phosphate [cytosol] + sulfate [cytosol]

373. Spermidine diffusion extracellular to periplasm
   Spermidine [extracellular space] <-> Spermidine [periplasm]

374. spermidine transport via ABC system, periplasmatic, EC 3.6.3.31
   ATP [cytosol] + H2O [cytosol] + Spermidine [periplasm] -> ADP [cytosol] + H+ [cytosol] + phosphate [cytosol] + Spermidine [cytosol]

375. Sucrose diffusion extracellular to periplasm
   Sucrose [extracellular space] <-> Sucrose [periplasm]

376. sucrose transport via PEP:Pyr PTS, periplasmatic
   Phosphoenolpyruvate [cytosol] + Sucrose [periplasm] -> Pyruvate [cytosol] + Sucrose 6-phosphate [cytosol]

377. Thiamin diffusion extracellular to periplasm
   Thiamin [extracellular space] <-> Thiamin [periplasm]

378. thiamine transport via ABC system, periplasmatic
   ATP [cytosol] + H2O [cytosol] + Thiamin [periplasm] -> ADP [cytosol] + H+ [cytosol] + phosphate [cytosol] + Thiamin [cytosol]

379. L-threonine diffusion extracellular to periplasm
   L-threonine [extracellular space] <-> L-threonine [periplasm]

380. L-threonine reversible transport via proton symport, periplasmatic
   H+ [periplasm] + L-threonine [periplasm] <-> H+ [cytosol] + L-threonine [cytosol]

381. Trimethylamine N-oxide diffusion extracellular to periplasm
   Trimethylamine N-oxide [extracellular space] <-> Trimethylamine N-oxide [periplasm]

382. trimethylamine diffusion extracellular to periplasm
   trimethylamine [extracellular space] <-> trimethylamine [periplasm]

383. Trehalose diffusion extracellular to periplasm
   Trehalose [extracellular space] <-> Trehalose [periplasm]

384. trehalose transport via PEP:Pyr PTS, periplasmatic, EC 2.7.1.69
   Phosphoenolpyruvate [cytosol] + Trehalose [periplasm] -> Pyruvate [cytosol] + alpha,alpha-Trehalose 6-phosphate [cytosol]

385. L-tryptophan diffusion extracellular to periplasm
   L-tryptophan [extracellular space] <-> L-tryptophan [periplasm]

386. L-tryptophan reversible transport via proton symport, periplasmatic
   H+ [periplasm] + L-tryptophan [periplasm] <-> H+ [cytosol] + L-tryptophan [cytosol]

387. thiosulfate(2-) diffusion extracellular to periplasm
   thiosulfate(2-) [extracellular space] <-> thiosulfate(2-) [periplasm]

388. thiosulfate transport via ABC system, periplasmatic, EC 3.6.3.25
   ATP [cytosol] + H2O [cytosol] + thiosulfate(2-) [periplasm] -> ADP [cytosol] + H+ [cytosol] + phosphate [cytosol] + thiosulfate(2-) [cytosol]

389. tetradecanoate (n-C14:0) diffusion extracellular to periplasm
   tetradecanoate (n-C14:0) [extracellular space] <-> tetradecanoate (n-C14:0) [periplasm]

390. Tetradecanoate transport via proton symport, periplasmatic
   H+ [periplasm] + tetradecanoate (n-C14:0) [periplasm] -> H+ [cytosol] + tetradecanoate (n-C14:0) [cytosol]

391. L-tyrosine diffusion extracellular to periplasm
   L-tyrosine [extracellular space] <-> L-tyrosine [periplasm]

392. L-tyrosine reversible transport via proton symport, periplasmatic
   H+ [periplasm] + L-tyrosine [periplasm] <-> H+ [cytosol] + L-tyrosine [cytosol]

393. uracil diffusion extracellular to periplasm
   uracil [extracellular space] <-> uracil [periplasm]

394. uracil transport in via proton symport, periplasmatic
   H+ [periplasm] + uracil [periplasm] -> H+ [cytosol] + uracil [cytosol]

395. L-valine diffusion extracellular to periplasm
   L-valine [extracellular space] <-> L-valine [periplasm]

396. L-valine transport via ABC system, periplasmatic
   ATP [cytosol] + H2O [cytosol] + L-valine [periplasm] -> ADP [cytosol] + H+ [cytosol] + phosphate [cytosol] + L-valine [cytosol]

397. L-valine reversible transport via proton symport, periplasmatic
   H+ [periplasm] + L-valine [periplasm] <-> H+ [cytosol] + L-valine [cytosol]

398. Xanthine diffusion extracellular to periplasm
   Xanthine [extracellular space] <-> Xanthine [periplasm]

399. xanthine transport in via proton symport, periplasmatic
   H+ [periplasm] + Xanthine [periplasm] -> H+ [cytosol] + Xanthine [cytosol]

400. xanthosine diffusion extracellular to periplasm
   xanthosine [extracellular space] <-> xanthosine [periplasm]

401. Xanthosine transport via proton symport (periplasm), periplasmatic
   H+ [periplasm] + xanthosine [periplasm] <-> H+ [cytosol] + xanthosine [cytosol]

402. aldehydo-D-xylose diffusion extracellular to periplasm
   aldehydo-D-xylose [extracellular space] <-> aldehydo-D-xylose [periplasm]

403. D-xylose transport via ABC system, periplasmatic
   ATP [cytosol] + H2O [cytosol] + aldehydo-D-xylose [periplasm] -> ADP [cytosol] + H+ [cytosol] + phosphate [cytosol] + aldehydo-D-xylose [cytosol]

404. D-Xylose Reversible Transport, periplasmatic
   aldehydo-D-xylose [periplasm] <-> aldehydo-D-xylose [cytosol]

405. Zinc diffusion extracellular to periplasm
   Zinc [extracellular space] <-> Zinc [periplasm]

406. zinc transport via ABC system, periplasmatic, EC 3.6.3.5
   ATP [cytosol] + H2O [cytosol] + Zinc [periplasm] -> ADP [cytosol] + H+ [cytosol] + phosphate [cytosol] + Zinc [cytosol]

Subsystem: Transport, periplasmatic